Clostridium_cellulosi_CS-4-4_SEED_model (LuisSoares/MMinte): Sphingolipid metabolism
Organism: [Clostridium] cellulosi
3 reactions and 15 genes.
The model file names no subsystems; reactions are grouped by the subsystem or pathway that their identifiers have in BiGG, VMH, KEGG or MetaCyc, so a group may be only a fragment of its pathway.

1. beta-D-Galactosyl-1,4-beta-D-glucosylceramide galactohydrolase (rxn11567_c0), EC 3.2.1.23
   H2O + LacCer <-> Galactose + Glucocerebroside  (cytosol_0)
   Genes: fig|1367212.3.peg.4309 or fig|1367212.3.peg.2399 or fig|1367212.3.peg.610 or fig|1367212.3.peg.4595 or fig|1367212.3.peg.3076 or fig|1367212.3.peg.2721 or fig|1367212.3.peg.3653 or fig|1367212.3.peg.2338

2. beta-D-Galactosyl-1,4-beta-D-glucosylceramide galactohydrolase (rxn02409_c0), EC 3.2.1.23
   H2O + LacCer <-> beta D-Galactose + Glucocerebroside  (cytosol_0)
   Genes: fig|1367212.3.peg.4309 or fig|1367212.3.peg.2399 or fig|1367212.3.peg.610 or fig|1367212.3.peg.4595 or fig|1367212.3.peg.3076 or fig|1367212.3.peg.2721 or fig|1367212.3.peg.3653 or fig|1367212.3.peg.2338

3. Acylneuraminyl hydrolase (rxn02821_c0), EC 3.2.1.18
   Neu5Ac + Cerebroside <-> H2O + GM4  (cytosol_0)
   Genes: fig|1367212.3.peg.4794 or fig|1367212.3.peg.4049 or fig|1367212.3.peg.2728 or fig|1367212.3.peg.4781 or fig|1367212.3.peg.5240 or fig|1367212.3.peg.5140 or fig|1367212.3.peg.2929